Pathway: Flagellar assembly - Shewanella sp. JNE2
KEGG pathway shej02040
Organism: Shewanella sp. JNE2 (Prokaryotes > Bacteria > other Gammaproteobacteria > Shewanella)
Genes are placed on KEGG's reference pathway by orthology. The organism may not use every step.
Class: Cellular Processes > Cell motility

[Genes]
- fliE (MZ182_13595): flagellar hook-basal body complex protein FliE [K02408]
- fliE (MZ182_18505): flagellar hook-basal body complex protein FliE [K02408]
- fliF (MZ182_13590): flagellar M-ring protein FliF [K02409]
- fliF (MZ182_18500): flagellar M-ring protein FliF [K02409]
- fliG (MZ182_13585): flagellar motor switch protein FliG [K02410]
- MZ182_18495: flagellar motor switch protein FliG [K02410]
- fliH (MZ182_13580): flagellar assembly protein FliH [K02411]
- MZ182_18490: flagellar assembly protein H [K02411]
- fliI (MZ182_13575): flagellar protein export ATPase FliI [K02412; EC 7.4.2.8]
- MZ182_18485: FliI/YscN family ATPase [K02412; EC 7.4.2.8]
- fliJ (MZ182_13570): flagellar export protein FliJ [K02413]
- MZ182_13565: flagellar hook-length control protein FliK [K02414]
- MZ182_18365: flagellar hook-length control protein FliK [K02414]
- fliL (MZ182_13560): flagellar basal body-associated protein FliL [K02415]
- MZ182_18360: flagellar basal body-associated FliL family protein [K02415]
- fliL (MZ182_19680): flagellar basal body-associated protein FliL [K02415]
- fliM (MZ182_13555): flagellar motor switch protein FliM [K02416]
- fliN (MZ182_13550): flagellar motor switch protein FliN [K02417]
- MZ182_18520: FliM/FliN family flagellar motor switch protein [K02417]
- fliO (MZ182_13545): flagellar biosynthetic protein FliO [K02418]
- fliP (MZ182_13540): flagellar type III secretion system pore protein FliP [K02419]
- fliP (MZ182_18525): flagellar type III secretion system pore protein FliP [K02419]
- fliQ (MZ182_13535): flagellar biosynthesis protein FliQ [K02420]
- MZ182_18530: flagellar biosynthetic protein FliQ [K02420]
- fliR (MZ182_13530): flagellar type III secretion system protein FliR [K02421]
- fliR (MZ182_18535): flagellar biosynthetic protein FliR [K02421]
- flhA (MZ182_13520): flagellar biosynthesis protein FlhA [K02400]
- flhA (MZ182_18545): flagellar biosynthesis protein FlhA [K02400]
- flhB (MZ182_13525): flagellar biosynthesis protein FlhB [K02401]
- flhB (MZ182_18540): flagellar biosynthesis protein FlhB [K02401]
- flgA (MZ182_13710): flagellar basal body P-ring formation protein FlgA [K02386]
- flgA (MZ182_18465): flagellar basal body P-ring formation chaperone FlgA [K02386]
- flgB (MZ182_13695): flagellar basal body rod protein FlgB [K02387]
- flgB (MZ182_18460): flagellar basal body rod protein FlgB [K02387]
- flgC (MZ182_13690): flagellar basal body rod protein FlgC [K02388]
- flgC (MZ182_18455): flagellar basal body rod protein FlgC [K02388]
- flgD (MZ182_13685): flagellar hook assembly protein FlgD [K02389]
- MZ182_18450: flagellar biosynthesis protein FlgD [K02389]
- flgE (MZ182_13680): flagellar hook protein FlgE [K02390]
- flgE (MZ182_18445): flagellar basal body protein FlgE [K02390]
- flgF (MZ182_13675): flagellar basal-body rod protein FlgF [K02391]
- MZ182_18440: flagellar basal body rod protein FlgF [K02391]
- flgG (MZ182_13670): flagellar basal-body rod protein FlgG [K02392]
- flgG (MZ182_18435): flagellar basal-body rod protein FlgG [K02392]
- flgH (MZ182_13665): flagellar basal body L-ring protein FlgH [K02393]
- flgH (MZ182_18430): flagellar basal body L-ring protein FlgH [K02393]
- MZ182_13660: flagellar basal body P-ring protein FlgI [K02394]
- MZ182_18425: flagellar basal body P-ring protein FlgI [K02394]
- flgJ (MZ182_13655): flagellar assembly peptidoglycan hydrolase FlgJ [K02395]
- MZ182_18420: rod-binding protein [K02395]
- flgK (MZ182_13650): flagellar hook-associated protein FlgK [K02396]
- flgK (MZ182_18415): flagellar hook-associated protein FlgK [K02396]
- flgL (MZ182_13645): flagellar hook-associated protein FlgL [K02397]
- flgL (MZ182_18410): flagellar hook-associated protein FlgL [K02397]
- MZ182_13725: LPP20 family lipoprotein [K09860]
- motX (MZ182_03385): flagellar protein MotX [K21217]
- motY (MZ182_07875): flagellar protein MotY [K21218]
- MZ182_13635: flagellin [K02406]
- MZ182_13640: flagellin [K02406]
- MZ182_18385: Lateral flagellin [K02406]
- MZ182_18390: Lateral flagellin [K02406]
- MZ182_18395: Lateral flagellin [K02406]
- MZ182_18400: Lateral flagellin [K02406]
- fliD (MZ182_13625): flagellar filament capping protein FliD [K02407]
- fliD (MZ182_18380): flagellar filament capping protein FliD [K02407]
- fliS (MZ182_13615): flagellar export chaperone FliS [K02422]
- fliS (MZ182_18375): flagellar export chaperone FliS [K02422]
- pomA (MZ182_06095): flagellar motor protein PomA [K02556]
- motA (MZ182_18350): flagellar motor stator protein MotA [K02556]
- MZ182_06100: flagellar motor protein MotB [K02557]
- MZ182_18345: OmpA family protein [K02557]
- flgM (MZ182_13715): flagellar biosynthesis anti-sigma factor FlgM [K02398]
- flgM (MZ182_18470): flagellar biosynthesis anti-sigma factor FlgM [K02398]
- MZ182_13720: flagellar protein FlgN [K02399]
- MZ182_18475: flagellar protein FlgN [K02399]
- rpoD (MZ182_05240): RNA polymerase sigma factor RpoD [K03086]
- MZ182_13610: sigma-54-dependent Fis family transcriptional regulator [K10941]
- MZ182_14865: flagellar transcriptional regulator FlhD [K02403]
- MZ182_14870: FlhC family transcriptional regulator [K02402]
- MZ182_21265: FlhC family transcriptional regulator [K02402]
- MZ182_03275: RNA polymerase factor sigma-54 [K03092]
- MZ182_13600: sigma-54 dependent transcriptional regulator [K10943]
- MZ182_18510: sigma-54 dependent transcriptional regulator [K10943]
- MZ182_13505: RNA polymerase sigma factor FliA [K02405]
- MZ182_18355: RNA polymerase sigma factor FliA [K02405]
